C5-Branched dibasic acid metabolism in Clostridium sp. BNL1100
Subsystem of Path2Models BMID000000140403, a genome-scale metabolic model of Clostridium sp. BNL1100. It holds 8 reactions and 12 genes.
The model assigns no subsystems; reactions are grouped by the KEGG pathway of their KEGG reaction, so a group may be only a fragment of its pathway. Arrows are two-way because the pipeline did not curate directions.

1. R03898 (MNXR15483_i), EC 4.2.1.35
   H2O + citraconate(2-) <-> D-erythro-3-methylmalate(2-)  (intracellular)
   Genes: Clo1100_0122 or Clo1100_0123

2. (2R,3S)-3-methylmalate:NAD+ oxidoreductase (MNXR14719_i), EC 1.1.1.85, 1.1.1.n5
   NADH(2-) + CO(2) + 2-oxobutanoate <-> D-erythro-3-methylmalate(2-) + NAD(+)  (intracellular)
   Genes: Clo1100_0124

3. (R)-2-Methylmalate hydro-lyase (MNXR7636_i), EC 4.2.1.35
   H2O + citraconate(2-) <-> D-citramalate(2-)  (intracellular)
   Genes: Clo1100_0122 or Clo1100_0123

4. pyruvate:pyruvate acetaldehydetransferase (decarboxylating) (MNXR392_i), EC 2.2.1.6, 4.1.3.18
   H(+) + 2 pyruvate <-> CO(2) + 2-acetyllactate  (intracellular)
   Genes: Clo1100_0329 or Clo1100_4050 or Clo1100_4051 or MetaCyc_GJVM_329_MONOMER or MetaCyc_GJVM_4046_MONOMER or MetaCyc_GJVM_4047_MONOMER

5. L-threo-3-Methylaspartate carboxy-aminomethylmutase (MNXR32815_i), EC 5.4.99.1
   L-glutamate <-> threo-3-methyl-L-aspartate(1-)  (intracellular)

6. L-threo-3-Methylaspartate ammonia-lyase (MNXR5496_i), EC 4.3.1.2
   mesaconate + NH4(+) <-> threo-3-methyl-L-aspartate(1-)  (intracellular)

7. (2S)-2-hydroxy-2-methylbutanedioate pyruvate-lyase (acetate-forming) (MNXR5769_i), EC 4.1.3.22
   pyruvate + acetate <-> L-citramalate(2-)  (intracellular)
   Genes: MetaCyc_GJVM_2580_MONOMER or MetaCyc_GJVM_2593_MONOMER or MetaCyc_GJVM_2804_MONOMER

8. (S)-2-Methylmalate hydro-lyase (MNXR5974_i), EC 4.2.1.34
   L-citramalate(2-) <-> mesaconate + H2O  (intracellular)

Genes: Clo1100_0122, Clo1100_0123, Clo1100_0124, Clo1100_0329, Clo1100_4050, Clo1100_4051, MetaCyc_GJVM_329_MONOMER, MetaCyc_GJVM_4046_MONOMER, MetaCyc_GJVM_4047_MONOMER, MetaCyc_GJVM_2580_MONOMER, MetaCyc_GJVM_2593_MONOMER, MetaCyc_GJVM_2804_MONOMER